Cardiolipin Biosynthesis CL(16:0/18:0/i-19:0/21:0) (SMP0280462)

Organism: Mus musculus
Category: Metabolite Pathway / Metabolic

Description:
Cardiolipin (CL) is an important component of the inner mitochondrial membrane where it constitutes about 20% of the total lipid composition. It is essential for the optimal function of numerous enzymes that are involved in mitochondrial energy metabolism (Wikipedia). Cardiolipin biosynthesis occurs mainly in the mitochondria, but there also exists an alternative synthesis route for CDP-diacylglycerol that takes place in the endoplasmic reticulum. This second route may supplement this pathway. All membrane-localized enzymes are coloured dark green in the image. First, dihydroxyacetone phosphate (or glycerone phosphate) from glycolysis is used by the cytosolic enzyme glycerol-3-phosphate dehydrogenase [NAD(+)] to synthesize sn-glycerol 3-phosphate. Second, the mitochondrial outer membrane enzyme glycerol-3-phosphate acyltransferase esterifies an acyl-group to the sn-1 position of sn-glycerol 3-phosphate to form 1-acyl-sn-glycerol 3-phosphate (lysophosphatidic acid or LPA). Third, the enzyme 1-acyl-sn-glycerol-3-phosphate acyltransferase converts LPA into phosphatidic acid (PA or 1,2-diacyl-sn-glycerol 3-phosphate) by esterifying an acyl-group to the sn-2 position of the glycerol backbone. PA is then transferred to the inner mitochondrial membrane to continue cardiolipin synthesis. Fourth, magnesium-dependent phosphatidate cytidylyltransferase catalyzes the conversion of PA into CDP-diacylglycerol. Fifth, CDP-diacylglycerol--glycerol-3-phosphate 3-phosphatidyltransferase synthesizes phosphatidylglycerophosphate (PGP). Sixth, phosphatidylglycerophosphatase and protein-tyrosine phosphatase dephosphorylates PGP to form phosphatidylglycerol (PG). Last, cardiolipin synthase catalyzes the synthesis of cardiolipin by transferring a phosphatidyl group from a second CDP-diacylglycerol to PG. It requires a divalent metal cation cofactor.

References:
PMID 3027100, PMID 3755721, PMID 3015943, PMID 1721057, PMID 16682971, PMID 16141072